Pathway: Phenylalanine, tyrosine and tryptophan biosynthesis - Novosphingobium sp. THN1
KEGG pathway not00400
Organism: Novosphingobium sp. THN1 (Prokaryotes > Bacteria > Alphaproteobacteria > Novosphingobium)
Projected from a reference pathway through KEGG orthologs, so not all of it need apply to this organism.
Only part of this genome's gene assignments is listed here.
Class: Metabolism > Amino acid metabolism

## Shikimate pathway, phosphoenolpyruvate + erythrose-4P => chorismate (module M00022, complete in this genome)
1) Phosphoenolpyruvate + D-Erythrose 4-phosphate => 2-Dehydro-3-deoxy-D-arabino-heptonate 7-phosphate. Phosphoenolpyruvate + D-Erythrose 4-phosphate + H2O <=> 2-Dehydro-3-deoxy-D-arabino-heptonate 7-phosphate + Orthophosphate (R01826, EC 2.5.1.54). Catalysed by 3-deoxy-7-phosphoheptulonate synthase: C7W88_01135.
2) 2-Dehydro-3-deoxy-D-arabino-heptonate 7-phosphate => 3-Dehydroquinate. 2-Dehydro-3-deoxy-D-arabino-heptonate 7-phosphate <=> 3-Dehydroquinate + Orthophosphate (R03083, EC 4.2.3.4). Catalysed by 3-dehydroquinate synthase: C7W88_12370.
3) 3-Dehydroquinate <=> 3-Dehydroshikimate. 3-Dehydroquinate <=> 3-Dehydroshikimate + H2O (R03084, EC 4.2.1.10). Catalysed by 3-dehydroquinate dehydratase II: aroQ (C7W88_13720).
4) 3-Dehydroshikimate <=> Shikimate. Shikimate + NADP+ <=> 3-Dehydroshikimate + NADPH + H+ (R02413, EC 1.1.1.25). Catalysed by shikimate dehydrogenase: aroE (C7W88_05555).
5) Shikimate => Shikimate 3-phosphate. ATP + Shikimate <=> ADP + Shikimate 3-phosphate (R02412, EC 2.7.1.71). Catalysed by shikimate kinase: C7W88_12375.
6) Shikimate 3-phosphate <=> 5-O-(1-Carboxyvinyl)-3-phosphoshikimate. Phosphoenolpyruvate + Shikimate 3-phosphate <=> Orthophosphate + 5-O-(1-Carboxyvinyl)-3-phosphoshikimate (R03460, EC 2.5.1.19). Catalysed by 3-phosphoshikimate 1-carboxyvinyltransferase: aroA (C7W88_09245).
7) 5-O-(1-Carboxyvinyl)-3-phosphoshikimate => Chorismate. 5-O-(1-Carboxyvinyl)-3-phosphoshikimate <=> Chorismate + Orthophosphate (R01714, EC 4.2.3.5). Catalysed by chorismate synthase: C7W88_06085.

## Tyrosine biosynthesis, chorismate => arogenate => tyrosine (module M00040, complete in this genome)
1) Chorismate <=> Prephenate (R01715, EC 5.4.99.5). Catalysed by chorismate mutase: C7W88_10195.
2) Prephenate => L-Arogenate. Oxaloacetate + L-Arogenate <=> L-Aspartate + Prephenate (R01731, EC 2.6.1.57). Catalysed by aromatic-amino-acid transaminase: C7W88_08180.
3) L-Arogenate => L-Tyrosine. L-Arogenate + NAD+ <=> L-Tyrosine + CO2 + NADH + H+ (R00732, EC 1.3.1.43). Catalysed by cyclohexadieny/prephenate dehydrogenase: C7W88_07015.

## Tryptophan biosynthesis, chorismate => tryptophan (module M00023, partly present)
1) Chorismate => Anthranilate. Chorismate + Ammonia <=> Anthranilate + Pyruvate + H2O (R00985, EC 4.1.3.27). Catalysed by anthranilate synthase component II: C7W88_12495. Alternatively: Chorismate + L-Glutamine <=> Anthranilate + Pyruvate + L-Glutamate (R00986, EC 4.1.3.27). Catalysed by anthranilate synthase component II: C7W88_12495.
2) Anthranilate <=> N-(5-Phospho-D-ribosyl)anthranilate. N-(5-Phospho-D-ribosyl)anthranilate + Diphosphate <=> Anthranilate + 5-Phospho-alpha-D-ribose 1-diphosphate (R01073, EC 2.4.2.18). Catalysed by anthranilate phosphoribosyltransferase: trpD (C7W88_12490).
3) N-(5-Phospho-D-ribosyl)anthranilate <=> 1-(2-Carboxyphenylamino)-1-deoxy-D-ribulose 5-phosphate (R03509, EC 5.3.1.24). Catalysed by phosphoribosylanthranilate isomerase: C7W88_09115.
4) 1-(2-Carboxyphenylamino)-1-deoxy-D-ribulose 5-phosphate <=> Indoleglycerol phosphate. 1-(2-Carboxyphenylamino)-1-deoxy-D-ribulose 5-phosphate <=> Indoleglycerol phosphate + CO2 + H2O (R03508, EC 4.1.1.48). Catalysed by indole-3-glycerol phosphate synthase: C7W88_12485.
5) Indoleglycerol phosphate <=> L-Tryptophan. L-Serine + Indoleglycerol phosphate <=> L-Tryptophan + D-Glyceraldehyde 3-phosphate + H2O (R02722, EC 4.2.1.20). Catalysed by tryptophan synthase alpha chain: C7W88_09095; tryptophan synthase beta chain: trpB (C7W88_09105).

## Tyrosine biosynthesis, chorismate => HPP => tyrosine (module M00025, partly present)
1) Chorismate <=> Prephenate. Reaction R01715 (C7W88_10195), as in step 1 of module M00040.
2) Prephenate <=> 3-(4-Hydroxyphenyl)pyruvate. Prephenate + NAD+ <=> 3-(4-Hydroxyphenyl)pyruvate + CO2 + NADH + H+ (R01728, EC 1.3.1.12). Catalysed by cyclohexadieny/prephenate dehydrogenase: C7W88_07015.
3) 3-(4-Hydroxyphenyl)pyruvate <=> L-Tyrosine. L-Tyrosine + 2-Oxoglutarate <=> 3-(4-Hydroxyphenyl)pyruvate + L-Glutamate (R00734, EC 2.6.1.1, 2.6.1.57, 2.6.1.9). Catalysed by aspartate aminotransferase: C7W88_03455; histidinol-phosphate aminotransferase: C7W88_07020; aromatic-amino-acid transaminase: C7W88_08180.

## Further reactions
  Phenylpyruvate <=> L-Phenylalanine. L-Phenylalanine + 2-Oxoglutarate <=> Phenylpyruvate + L-Glutamate (R00694, EC 2.6.1.1, 2.6.1.57, 2.6.1.9). Catalysed by aspartate aminotransferase: C7W88_03455; histidinol-phosphate aminotransferase: C7W88_07020; aromatic-amino-acid transaminase: C7W88_08180.
  Shikimate <=> 3-Dehydroshikimate. Shikimate + NAD+ <=> 3-Dehydroshikimate + NADH + H+ (R06847, EC 1.1.1.24). Catalysed by quinate/shikimate dehydrogenase (NAD+): C7W88_09525.
  Indoleglycerol phosphate <=> Indole. Indoleglycerol phosphate <=> Indole + D-Glyceraldehyde 3-phosphate (R02340, EC 4.2.1.20). Catalysed by tryptophan synthase alpha chain: C7W88_09095; tryptophan synthase beta chain: trpB.
  Indole => L-Tryptophan. L-Serine + Indole <=> L-Tryptophan + H2O (R00674, EC 4.2.1.20). Catalysed by tryptophan synthase alpha chain: C7W88_09095; tryptophan synthase beta chain: trpB.
  Quinate <=> 3-Dehydroquinate. Quinate + NAD+ <=> 3-Dehydroquinate + NADH + H+ (R01872, EC 1.1.1.24). Catalysed by quinate/shikimate dehydrogenase (NAD+): C7W88_09525.

## Modules complete in this genome
  Shikimate pathway, phosphoenolpyruvate + erythrose-4P => chorismate (M00022)
  Tyrosine biosynthesis, chorismate => arogenate => tyrosine (M00040)
